Lysine metabolism in Dorea longicatena DSM 13814
Subsystem of AGORA 1.03 Dorea longicatena DSM 13814, a genome-scale metabolic model of Dorea longicatena DSM 13814. It holds 9 reactions and 10 genes.

1. 6-Amino-2-oxohexanoate cyclation
   6-amino-2-oxohexanoic acid <=> 1-piperideine-2-carboxylate + Water  (cytosol)

2. N-acetyl-L,L-diaminopimelate deacetylase, EC 3.5.1.47
   Water + N6-Acetyl-LL-2,6-diaminoheptanedioate <=> LL-2,6-Diaminoheptanedioate + acetate  (cytosol)
   Genes: 411462.6.peg.588

3. L,L-diaminopimelate aminotransferase
   LL-2,6-Diaminoheptanedioate + 2-Oxoglutarate <=> L-glutamate(1-) + Water + proton + 2,3,4,5-Tetrahydrodipicolinate  (cytosol)
   Genes: 411462.6.peg.2230

4. diaminopimelate epimerase, EC 5.1.1.7
   LL-2,6-Diaminoheptanedioate <=> meso-2,6-Diaminoheptanedioate  (cytosol)
   Genes: 411462.6.peg.1909 or 411462.6.peg.2229

5. diaminopimelate decarboxylase, EC 4.1.1.20
   meso-2,6-Diaminoheptanedioate + proton => carbon dioxide + L-lysinium(1+)  (cytosol)
   Genes: 411462.6.peg.609

6. lysine decarboxylase, EC 4.1.1.18
   proton + L-lysinium(1+) => 1,5-Diaminopentane + carbon dioxide  (cytosol)
   Genes: 411462.6.peg.2597

7. dihydrodipicolinate synthase
   L-Aspartate 4-semialdehyde + pyruvate => 2,3-Dihydrodipicolinate + 2 Water + proton  (cytosol)
   Genes: 411462.6.peg.188 or 411462.6.peg.2282

8. dihydrodipicolinate reductase (NADPH), EC 1.3.1.26
   2,3-Dihydrodipicolinate + proton + Nicotinamide adenine dinucleotide phosphate - reduced => Nicotinamide adenine dinucleotide phosphate + 2,3,4,5-Tetrahydrodipicolinate  (cytosol)
   Genes: 411462.6.peg.187 or 411462.6.peg.346

9. L-2-Amino-6-oxopimelate conversion to 2,3,4,5-Tetrahydrodipicolinate (spontaneous)
   L-2-Amino-6-oxopimelate => Water + proton + 2,3,4,5-Tetrahydrodipicolinate  (cytosol)

Genes: 411462.6.peg.2230, 411462.6.peg.588, 411462.6.peg.609, 411462.6.peg.1909, 411462.6.peg.2229, 411462.6.peg.187, 411462.6.peg.346, 411462.6.peg.188, 411462.6.peg.2282, 411462.6.peg.2597